Glycine, serine, alanine, and threonine metabolism in Klebsiella pneumoniae ATCC BAA 2146
Subsystem of AGORA2 Klebsiella pneumoniae ATCC BAA 2146, a genome-scale metabolic model of Klebsiella pneumoniae ATCC BAA 2146, version 2.01. It holds 29 reactions and 59 genes.
Reactions are grouped by the subsystem they have in other AGORA2 strains.

1. Aminoacetone:Oxygen Oxidoreductase (Deaminating) (Flavin-Containing) (AACTOOR), EC 1.4.3.21, 1.4.3.4, 1.4.3.6
   ammonioacetone + Water + O2 → Hydrogen peroxide + methylglyoxal + Ammonium  (cytoplasm)
   Genes: G000_RS25080
   Rhea 28189; KEGG R02529; MetaNetX MNXR95149

2. aspartate kinase, irreversible (ASPKi)
   L-aspartate + ATP → 4-Phospho-L-aspartate + ADP  (cytoplasm)
   Genes: 1263871.3.120.peg or 1263871.3.4731.peg or 1263871.3.4888.peg

3. aspartate-semialdehyde dehydrogenase (ASAD), EC 1.2.1.11
   L-Aspartate 4-semialdehyde + Nicotinamide adenine dinucleotide phosphate + hydrogenphosphate ⇌ 4-Phospho-L-aspartate + proton + Nicotinamide adenine dinucleotide phosphate - reduced  (cytoplasm)
   Genes: 1263871.3.2061_2.peg or 1263871.3.3063_2.peg or 1263871.3.4292_2.peg
   MetaNetX MNXR832

4. Choline sulfate sulfohydrolase (CHOLSH), EC 3.1.6.6
   Choline sulfate + Water → Choline + proton + sulfate  (cytoplasm)
   Genes: G000_RS11985
   MetaNetX MNXR1156

5. choline dehydrogenase (CHOLD), EC 1.1.1.-, 1.1.1.1
   Choline + Nicotinamide adenine dinucleotide → betaine aldehyde + proton + Nicotinamide adenine dinucleotide - reduced  (cytoplasm)
   Genes: WP_004141434.1 or G000_RS22800 or G000_RS18030 or G000_RS16860 or WP_002904422.1 or WP_004217197.1 or G000_RS06215 or G000_RS05435 or G000_RS16050 or WP_004151427.1 or WP_004173216.1 or G000_RS15145 or WP_002901258.1 or WP_004177639.1 or G000_RS02260 or WP_002901714.1
   Rhea 33054; KEGG R08557; MetaNetX MNXR96697

6. betaine-aldehyde dehydrogenase (BETALDHx), EC 1.2.1.8
   betaine aldehyde + Water + Nicotinamide adenine dinucleotide → glycine betaine + 2 proton + Nicotinamide adenine dinucleotide - reduced  (cytoplasm)
   Genes: G000_RS22795
   Rhea 15308; KEGG R02565; MetaNetX MNXR96237

7. betaine-aldehyde dehydrogenase (BETALDHy), EC 1.2.1.8
   betaine aldehyde + Water + Nicotinamide adenine dinucleotide phosphate → glycine betaine + 2 proton + Nicotinamide adenine dinucleotide phosphate - reduced  (cytoplasm)
   Genes: G000_RS22795
   Rhea 30070; KEGG R02566; MetaNetX MNXR96238

8. Creatine amidinohydrolase (CREADNH)
   creatine + Water ⇌ Sarcosine + Urea  (cytoplasm)
   Genes: G000_RS10965

9. homoserine dehydrogenase (NADH) (HSDx), EC 1.1.1.3
   L-homoserine + Nicotinamide adenine dinucleotide ⇌ L-Aspartate 4-semialdehyde + proton + Nicotinamide adenine dinucleotide - reduced  (cytoplasm)
   Genes: 1263871.3.120_1.peg or 1263871.3.4731_1.peg
   MetaNetX MNXR3044

10. homoserine dehydrogenase (NADPH) (HSDy), EC 1.1.1.3
   L-homoserine + Nicotinamide adenine dinucleotide phosphate ⇌ L-Aspartate 4-semialdehyde + proton + Nicotinamide adenine dinucleotide phosphate - reduced  (cytoplasm)
   Genes: 1263871.3.120.peg or 1263871.3.4731.peg
   MetaNetX MNXR3045

11. homoserine kinase (HSK), EC 2.7.1.39
   ATP + L-homoserine → ADP + proton + O-phosphonato-L-homoserine(2-)  (cytoplasm)
   Genes: 1263871.3.121_6.peg
   Rhea 13988; KEGG R01771; MetaNetX MNXR100737

12. Threonine Synthase (THRS), EC 4.2.3.1
   Water + O-phosphonato-L-homoserine(2-) → hydrogenphosphate + L-threonine  (cytoplasm)
   Genes: 1263871.3.122.peg
   KEGG R01466; MetaNetX MNXR104846

13. Threonine aldolase (THRAi)
   L-threonine → Acetaldehyde + Glycine  (cytoplasm)
   Genes: 1263871.3.1285.peg

14. glycine-cleavage complex (GCCa), EC 1.4.4.2
   Glycine + proton + Lipoylprotein → S-Aminomethyldihydrolipoylprotein + Carbon dioxide  (cytoplasm)
   Genes: G000_RS09195 or WP_004200267.1
   MetaNetX MNXR55549

15. glycine cleavage complex (GCCb), EC 2.1.2.10
   S-Aminomethyldihydrolipoylprotein + 5,6,7,8-Tetrahydrofolate → Dihydrolipolprotein + 5,10-Methylenetetrahydrofolate + Ammonium  (cytoplasm)
   Genes: (G000_RS09190 and G000_RS09185) or WP_004152007.1 or G000_RS12025
   MetaNetX MNXR82977

16. glycine-cleavage complex (GCCc), EC 1.8.1.4
   Dihydrolipolprotein + Nicotinamide adenine dinucleotide → proton + Lipoylprotein + Nicotinamide adenine dinucleotide - reduced  (cytoplasm)
   Genes: (G000_RS09195 and G000_RS09190) or (unknown gene and G000_RS09190 and unknown gene) or WP_004151782.1
   MetaNetX MNXR2572

17. glycine C-acetyltransferase irreversible (GLYATi)
   Acetyl-CoA + Glycine → L-2-amino-3-oxobutanoic acid + Coenzyme A  (cytoplasm)
   Genes: 1263871.3.4461_4.peg

18. L-threonine dehydrogenase (THRD), EC 1.1.1.103
   Nicotinamide adenine dinucleotide + L-threonine → L-2-amino-3-oxobutanoic acid + proton + Nicotinamide adenine dinucleotide - reduced  (cytoplasm)
   Genes: 1263871.3.4460.peg
   MetaNetX MNXR69968

19. L-Threonine Deaminase (THRD_L), EC 4.3.1.19
   L-threonine → 2-Oxobutanoate + Ammonium  (cytoplasm)
   Genes: 1263871.3.2609_2.peg or 1263871.3.4762_3.peg
   KEGG R00996; MetaNetX MNXR104714

20. O-carbamoyl-L-serine ammonia-lyase (decarboxylating; pyruvate-forming) (OCSERAL)
   Water + proton + O-Carbamoyl-L-serine ⇌ Carbon dioxide + 2 Ammonium + Pyruvate  (cytoplasm)
   Genes: WP_002915259.1 or WP_004151445.1

21. serine-pyruvate aminotransferase (SPTc), EC 2.6.1.51
   Pyruvate + L-serine ⇌ L-alanine + 3-hydroxypyruvate  (cytoplasm)
   Genes: G000_RS17345 and G000_RS17345
   KEGG R00585; MetaNetX MNXR104504

22. glycerate dehydrogenase (GLYD), EC 1.1.1.29
   proton + 3-hydroxypyruvate + Nicotinamide adenine dinucleotide - reduced ⇌ D-glycerate + Nicotinamide adenine dinucleotide  (cytoplasm)
   Genes: WP_002901726.1 or WP_002901726.1
   MetaNetX MNXR2769

23. Glycerate dehydrogenase (NADP) (GLYDy), EC 1.1.1.79, 1.1.1.81
   proton + 3-hydroxypyruvate + Nicotinamide adenine dinucleotide phosphate - reduced ⇌ D-glycerate + Nicotinamide adenine dinucleotide phosphate  (cytoplasm)
   Genes: WP_002901726.1 or WP_002901726.1
   MetaNetX MNXR3016

24. 3-Phospho-D-glycerateNAD+ 2-oxidoreductase (PGCDr), EC 1.1.1.95
   3-Phospho-D-glycerate + Nicotinamide adenine dinucleotide ⇌ 3-phosphonatooxypyruvate(3-) + proton + Nicotinamide adenine dinucleotide - reduced  (cytoplasm)
   Genes: 1263871.3.3404.peg or 1263871.3.387.peg or 1263871.3.981.peg or 1263871.3.982.peg
   MetaNetX MNXR4184

25. Phosphoserine Transaminase (PSERT), EC 2.6.1.52
   3-phosphonatooxypyruvate(3-) + L-glutamate → 2-Oxoglutarate + O-Phospho-L-serine  (cytoplasm)
   Genes: 1263871.3.1319_2.peg
   Rhea 14332; KEGG R04173; MetaNetX MNXR103225

26. Phosphoserine Phosphatase (L-Serine) (PSP_L), EC 3.1.3.3
   Water + O-Phospho-L-serine → hydrogenphosphate + L-serine  (cytoplasm)
   Genes: 1263871.3.104_4.peg or 1263871.3.3288_6.peg or 1263871.3.404_4.peg
   Rhea 21211; KEGG R00582; MetaNetX MNXR103260

27. L-Serine hydro-lyase (adding homocysteine) (CYSTS2)
   Hydrogen sulfide + L-serine → L-cysteine + Water  (cytoplasm)
   Genes: WP_004217775.1 or G000_RS08585
   MetaNetX MNXR35532

28. glycine hydroxymethyltransferase (GHMT2)
   L-serine + 5,6,7,8-Tetrahydrofolate → Glycine + Water + 5,10-Methylenetetrahydrofolate  (cytoplasm)
   Genes: 1263871.3.3279.peg

29. d_Serine deaminase (SERD_D), EC 4.3.1.18
   D-serine → Ammonium + Pyruvate  (cytoplasm)
   Genes: G000_RS05145 or WP_002923300.1
   MetaNetX MNXR84189